Pathway: Peroxisome - Arthrobacter sp. UKPF54-2
KEGG pathway artu04146
Organism: Arthrobacter sp. UKPF54-2 (Prokaryotes > Bacteria > Actinomycetota > Arthrobacter)
The steps and any description are KEGG's general ones. This genome's genes are matched to them by orthology.
Only part of this genome's gene assignments is listed here.
Class: Cellular Processes > Transport and catabolism

Genes:
  E7Y32_07565: long-chain fatty acid--CoA ligase [K01897; EC 6.2.1.3]
  E7Y32_15300: long-chain fatty acid--CoA ligase [K01897; EC 6.2.1.3]
  nudC (E7Y32_10425): NAD+ diphosphatase [K03426; EC 3.6.1.22]
